2775506928_genes (wtscott31/megasphaera-mjr8396c-gem): UDP-N-acetyl-D-glucosamine biosynthesis I
Organism: an organism or community that the file does not name
9 reactions and 4 genes.

- D-glucose-6-phosphate <-> D-fructose-6-phosphate in the cytosol. D-glucose-6-phosphate aldose-ketose-isomerase (EC 5.3.1.9), encoded by 2776382056.
- L-Glutamine + D-fructose-6-phosphate <-> L-Glutamate + D-Glucosamine phosphate in the cytosol. L-glutamine:D-fructose-6-phosphate isomerase (deaminating) (EC 2.6.1.16), encoded by 2776381368.
- L-Glutamine + 6-O-phosphonato-beta-D-fructofuranose <-> L-Glutamate + D-Glucosamine phosphate in the cytosol. L-glutamine:D-fructose-6-phosphate isomerase (deaminating) (EC 2.6.1.16), encoded by 2776381368.
- D-Glucosamine1-phosphate <-> D-Glucosamine phosphate in the cytosol. D-Glucosamine 1-phosphate 1,6-phosphomutase (EC 5.4.2.10), encoded by 2776381366.
- beta-D-Glucose 6-phosphate <-> D-fructose-6-phosphate in the cytosol. beta-D-Glucose 6-phosphate ketol-isomerase (EC 5.3.1.9), encoded by 2776382056.
- D-glucose-6-phosphate <-> beta-D-Glucose 6-phosphate in the cytosol. alpha-D-Glucose 6-phosphate ketol-isomerase (EC 5.3.1.9), encoded by 2776382056.
- Acetyl-CoA + D-Glucosamine1-phosphate -> H+ + CoA + N-Acetyl-D-glucosamine1-phosphate in the cytosol. Acetyl-CoA:D-glucosamine-1-phosphate N-acetyltransferase (EC 2.3.1.157), encoded by 2776383383.
- UTP + N-Acetyl-D-glucosamine1-phosphate <-> PPi + UDP-N-acetylglucosamine in the cytosol. UTP:N-acetyl-alpha-D-glucosamine-1-phosphate uridylyltransferase (EC 2.7.7.23), encoded by 2776383383.
- 6-O-phosphonato-alpha-D-glucopyranose <-> 6-O-phosphonato-beta-D-fructofuranose in the cytosol. alpha-D-Glucose 6-phosphate ketol-isomerase (EC 5.3.1.9), encoded by 2776382056.

Genes: 2776383383, 2776381368, 2776382056, 2776381366